One subsystem of 2702.454 (emmamglass/bacterialvaginosis_interactions), a genome-scale metabolic model of Gardnerella vaginalis: 12 reactions and 11 genes.
The model file names no subsystems; reactions are grouped by the subsystem or pathway that their identifiers have in BiGG, VMH, KEGG or MetaCyc, so a group may be only a fragment of its pathway.
Gene identifiers with a prefix, such as vig:BKP57_05100, appear to be sequence matches in KEGG and can belong to other species.

reaction | equation | compartment | EC | gene rule | PMID
chitobiose N-acetylglucosaminohydrolase | Chitobiose + H2O <-> 2 N-Acetyl-beta-D-glucosamine | cytosol | 3.2.1.52 | vig:BKP57_05100 or air:NCTC12972_01135 or gdj:Gdia_1396 | -
UDP-N-acetylmuramate:NADP+ oxidoreductase | UDP-MurNAc + NADP <-> UDP-N-acetylglucosamine enolpyruvate + NADPH + H+ | cytosol | 1.1.1.158, 1.3.1.98 | gvh:HMPREF9231_0227 | -
UDP-N-acetylmuramate:NADP+ oxidoreductase | UDP-MurNAc + NAD <-> NADH + H+ + UDP-N-acetylglucosamine enolpyruvate | cytosol | 1.1.1.158, 1.3.1.98 | gvh:HMPREF9231_0227 | -
N-Acetyl-D-glucosamine 6-phosphate 2-epimerase | N-Acetyl-D-glucosamine 6-phosphate <-> N-Acetylmannosamine 6-phosphate | cytosol | 5.1.3.9 | gvg:HMPREF0421_20175 | -
N-Acetyl-D-glucosamine-6-phosphate amidohydrolase | H2O + N-Acetyl-D-glucosamine 6-phosphate <-> D-Glucosamine phosphate + Acetate | cytosol | 3.5.1.25 | gvh:HMPREF9231_0061 | -
D-Glucosamine-6-Phosphate Aminohydrolase (Ketol Isomerizing) | H2O + D-Glucosamine phosphate <-> NH3 + 6-O-phosphonato-beta-D-fructofuranose | cytosol | 3.5.99.6 | gvh:HMPREF9231_0060 | -
Phosphoglucosamine Mutase | D-Glucosamine phosphate <-> D-Glucosamine1-phosphate | cytosol | 5.4.2.10 | gvh:HMPREF9231_1123 | -
Glucosamine-1-Phosphate N-Acetyltransferase | D-Glucosamine1-phosphate + Acetyl-CoA -> CoA + H+ + N-Acetyl-D-glucosamine1-phosphate | cytosol | 2.3.1.157 | gvh:HMPREF9231_0599 | -
Udp-N-Acetylglucosamine Diphosphorylase | UTP + N-Acetyl-D-glucosamine1-phosphate <-> UDP-N-acetylglucosamine + PPi | cytosol | 2.7.7.23 | gvh:HMPREF9231_0599 | -
Phosphoenolpyruvate:Udp-N-Acetyl-D-Glucosamine 1-Carboxyvinyl-Transferase | UDP-N-acetylglucosamine + Phosphoenolpyruvate -> UDP-N-acetylglucosamine enolpyruvate + Phosphate | cytosol | 2.5.1.7 | gvh:HMPREF9231_1225 | -
UDP-N-acetyl-D-glucosamine 2-epimerase | UDP-N-acetylglucosamine <-> UDP-N-acetyl-D-mannosamine | cytosol | 5.1.3.14 | - | -
Udp-4-Deoxy-4-Formamido-L-Arabinose:Undecaprenyl-Phosphate 4-Deoxy-4-Formamido-L-Arabinosyltransferase | UDP-L-Ara4FN + H+ + Undecaprenylphosphate <-> Undecaprenyl phosphate alpha-L-Ara4FN + UDP | cytosol | 2.4.2.-, 2.7.8.30 | pmai:CF386_10915 | -

Genes: gvh:HMPREF9231_0599, vig:BKP57_05100, air:NCTC12972_01135, gdj:Gdia_1396, gvh:HMPREF9231_0227, gvg:HMPREF0421_20175, gvh:HMPREF9231_0061, gvh:HMPREF9231_1225, gvh:HMPREF9231_0060, pmai:CF386_10915, gvh:HMPREF9231_1123

Subsystem: Amino sugar and nucleotide sugar metabolism